Glycosylphosphatidylinositol (GPI)-anchor biosynthesis in Homo sapiens
Subsystem of Recon3D_copy (cdanielmachado/fluxbound), a genome-scale metabolic model of Homo sapiens. It holds 25 reactions and 23 genes.
The model file names no subsystems; reactions are grouped by the subsystem or pathway that their identifiers have in BiGG, VMH, KEGG or MetaCyc, so a group may be only a fragment of its pathway.

- Phosphatidylinositol (homo sapiens) + UDP-N-acetyl-D-glucosamine -> N-Acetyl-D-glucosaminylphosphatidylinositol + H+ + UDP in the cytosol. Phosphatidylinositol N-acetylglucosaminyltransferase, encoded by (PIGC and PIGP and PIGH and PIGA and PIGQ and DPM2) or (PIGC and PIGP and PIGH and PIGQ and PIGA and DPM2) or (PIGP and PIGQ and PIGA and PIGH and PIGC and DPM2) or (PIGP and PIGA and PIGH and PIGQ and DPM2 and PIGC) or (PIGP and PIGQ and PIGA and PIGH and PIGC and DPM2) or (PIGC and PIGP and PIGQ and PIGA and PIGH and DPM2) or (PIGP and PIGQ and PIGA and PIGH and PIGC and DPM2) or (PIGP and PIGQ and PIGA and PIGH and DPM2 and PIGC) or (PIGP and PIGQ and PIGA and PIGH and PIGC and DPM2) or (PIGP and PIGA and PIGH and PIGQ and PIGC and DPM2) or (PIGP and PIGH and PIGQ and PIGA and DPM2 and PIGC) or (PIGC and PIGP and PIGQ and PIGA and PIGH and DPM2) or (PIGP and PIGQ and PIGA and PIGH and DPM2 and PIGC) or (PIGC and PIGP and PIGA and PIGH and PIGQ and DPM2) or (PIGP and PIGA and PIGH and PIGQ and DPM2 and PIGC) or (PIGP and PIGA and PIGH and PIGQ and DPM2 and PIGC) or (PIGC and PIGP and PIGQ and PIGA and PIGH and DPM2) or (PIGC and PIGP and PIGQ and PIGH and PIGA and DPM2) or (PIGC and PIGQ and PIGP and PIGA and PIGH and DPM2) or (PIGC and PIGQ and PIGP and PIGA and PIGH and DPM2) or (PIGP and PIGH and PIGA and PIGQ and DPM2 and PIGC) or (PIGP and PIGA and PIGH and PIGQ and DPM2 and PIGC) or (PIGC and PIGP and PIGH and PIGA and PIGQ and DPM2) or (PIGP and PIGQ and PIGH and PIGA and PIGC and DPM2) or (PIGC and PIGP and PIGQ and PIGH and PIGA and DPM2) or (PIGP and PIGQ and PIGA and PIGH and DPM2 and PIGC) or (PIGC and PIGP and PIGA and PIGH and PIGQ and DPM2) or (PIGP and PIGH and PIGA and PIGQ and PIGC and DPM2) or (PIGC and PIGP and PIGA and PIGH and PIGQ and DPM2) or (PIGC and PIGP and PIGQ and PIGA and PIGH and DPM2) or (PIGC and PIGP and PIGA and PIGH and PIGQ and DPM2) or (PIGC and PIGP and PIGQ and PIGA and PIGH and DPM2) or (PIGC and PIGP and PIGA and PIGQ and PIGH and DPM2) or (PIGP and PIGA and PIGQ and PIGH and DPM2 and PIGC) or (PIGP and PIGQ and PIGA and PIGH and DPM2 and PIGC) or (PIGP and PIGQ and PIGA and PIGH and DPM2 and PIGC) or (PIGP and PIGA and PIGH and PIGQ and PIGC and DPM2) or (PIGC and PIGP and PIGQ and PIGA and PIGH and DPM2) or (PIGP and PIGQ and PIGA and PIGH and DPM2 and PIGC) or (PIGP and PIGA and PIGQ and PIGH and PIGC and DPM2) or (PIGQ and PIGP and PIGA and PIGH and PIGC and DPM2) or (PIGC and PIGQ and PIGP and PIGA and PIGH and DPM2) or (PIGP and PIGA and PIGH and PIGQ and DPM2 and PIGC) or (PIGC and PIGQ and PIGP and PIGA and PIGH and DPM2) or (PIGC and PIGP and PIGQ and PIGA and PIGH and DPM2) or (PIGP and PIGA and PIGQ and PIGH and PIGC and DPM2) or (PIGC and PIGP and PIGQ and PIGA and PIGH and DPM2) or (PIGP and PIGH and PIGQ and PIGA and PIGC and DPM2) or (PIGC and PIGP and PIGQ and PIGA and PIGH and DPM2) or (PIGP and PIGC and PIGQ and PIGA and PIGH and DPM2) or (PIGP and PIGA and PIGH and PIGQ and DPM2 and PIGC) or (PIGP and PIGQ and PIGH and PIGA and PIGC and DPM2) or (PIGP and PIGA and PIGH and PIGQ and DPM2 and PIGC) or (PIGC and PIGP and PIGA and PIGH and PIGQ and DPM2) or (PIGQ and PIGP and PIGA and PIGH and PIGC and DPM2) or (PIGP and PIGQ and PIGA and PIGH and DPM2 and PIGC) or (PIGP and PIGH and PIGA and PIGQ and DPM2 and PIGC) or (PIGQ and PIGP and PIGA and PIGH and DPM2 and PIGC) or (PIGC and PIGP and PIGA and PIGH and PIGQ and DPM2) or (PIGC and PIGP and PIGQ and PIGA and PIGH and DPM2) or (PIGC and PIGP and PIGA and PIGH and PIGQ and DPM2) or (PIGC and PIGP and PIGH and PIGA and PIGQ and DPM2) or (PIGC and PIGP and PIGA and PIGQ and PIGH and DPM2) or (PIGP and PIGQ and PIGH and PIGA and DPM2 and PIGC) or (PIGQ and PIGP and PIGH and PIGA and PIGC and DPM2) or (PIGC and PIGP and PIGA and PIGQ and PIGH and DPM2) or (PIGC and PIGP and PIGQ and PIGH and PIGA and DPM2) or (PIGC and PIGP and PIGA and PIGH and PIGQ and DPM2) or (PIGC and PIGQ and PIGP and PIGA and PIGH and DPM2) or (PIGC and PIGP and PIGQ and PIGA and PIGH and DPM2) or (PIGP and PIGQ and PIGH and PIGA and DPM2 and PIGC) or (PIGC and PIGP and PIGA and PIGQ and PIGH and DPM2).
- N-Acetyl-D-glucosaminylphosphatidylinositol + H2O -> Acetate + D-glucosaminylphosphatidylinositol in the cytosol. N-acetylglucosaminylphosphatidylinositol deacetylase (EC 3.5.1.89), encoded by PIGL.
- D-glucosaminylphosphatidylinositol + Palmitoyl-CoA (n-C16:0CoA) -> CoA + Glucosaminyl-acylphosphatidylinositol in the cytosol. Glucosaminylphosphatidyl inositol acetyltransferase, encoded by PIGW.
- 0.1 Dolichyl phosphate D-mannose, human uterine homolog + Glucosaminyl-acylphosphatidylinositol -> 0.1 Dolichol phosphate, human uterine homolog + H+ + Mannosyl-glucosaminyl-acylphosphatidylinositiol (H2) in the endoplasmic reticulum. GlcN-acylPI mannosyltransferase, endoplasmic reticulum, encoded by PIGM and PIGX.
- Mannosyl-glucosaminyl-acylphosphatidylinositiol (H2) + Phosphatidylethanolamine (homo sapiens) -> Diacylglycerol (homo sapiens) + Phosphoethanolaminyl-mannosyl-glucosylaminyl-acylphosphatidylinositol (H5) in the endoplasmic reticulum. H2 phosphoethanolaminyl transferase, endoplasmic reticulum, encoded by PIGN or PIGN.
- 0.1 Dolichyl phosphate D-mannose, human uterine homolog + Phosphoethanolaminyl-mannosyl-glucosylaminyl-acylphosphatidylinositol (H5) -> 0.1 Dolichol phosphate, human uterine homolog + H+ + (mannosyl),(phosphoethanolaminyl)-mannosyl-glucosylaminyl-acylphosphatidylinositol (B) in the endoplasmic reticulum. H5 mannosyltransferase, endoplasmic reticulum, encoded by PIGV.
- 0.1 Dolichyl phosphate D-mannose, human uterine homolog + (mannosyl),(phosphoethanolaminyl)-mannosyl-glucosylaminyl-acylphosphatidylinositol (B) -> 0.1 Dolichol phosphate, human uterine homolog + H+ + (dimannosyl),(phosphoethanolaminyl)-mannosyl-glucosylaminyl-acylphosphatidylinositol (H6) in the endoplasmic reticulum. B mannosyltransferase, endoplasmic reticulum, encoded by PIGB.
- (dimannosyl),(phosphoethanolaminyl)-mannosyl-glucosylaminyl-acylphosphatidylinositol (H6) + Phosphatidylethanolamine (homo sapiens) -> Diacylglycerol (homo sapiens) + (phosphoethanolaminyl-dimannosyl),(phosphoethanolaminyl)-mannosyl-glucosaminyl-acylphosphatidylinositol (H7) in the endoplasmic reticulum. H6 phosphoethanolaminyl transferase, endoplasmic reticulum, encoded by (PIGO and PIGF) or (PIGO and PIGF) or (PIGF and PIGO) or (PIGO and PIGF).
- (phosphoethanolaminyl-dimannosyl),(phosphoethanolaminyl)-mannosyl-glucosaminyl-acylphosphatidylinositol (H7) + Phosphatidylethanolamine (homo sapiens) -> Diacylglycerol (homo sapiens) + Glycophosphatidylinositol (GPI) anchor precursor (3-(phosphoethanolaminyl-mannosyl)-glucosaminyl-acylphosphatidylinositol) (H8) in the endoplasmic reticulum. H7 phosphoethanolaminyl transferase, endoplasmic reticulum, encoded by (PIGF and PIGG) or (PIGF and PIGG).
- Glycophosphatidylinositol (GPI) anchor precursor (3-(phosphoethanolaminyl-mannosyl)-glucosaminyl-acylphosphatidylinositol) (H8) + Glycophosphatidylinositol (GPI)-anchored protein precursor -> Glycophosphatidylinositol (GPI)-anchored protein + Glycophosphatidylinositol (GPI) signal sequence (C-terminal peptide) in the endoplasmic reticulum. H8 transamidase, endoplasmic reticulum, encoded by PIGK and GPAA1 and PIGU and PIGS and PIGT.
- Glycophosphatidylinositol (GPI)-anchored protein + H2O -> Deacylated-glycophosphatidylinositol (GPI)-anchored protein + H+ + Hexadecanoate (n-C16:0) in the endoplasmic reticulum. Glycophosphatidylinositol (GPI) deacylase, endoplasmic reticulum, encoded by PGAP1.
- 0.1 Dolichyl phosphate D-mannose, human uterine homolog + (phosphoethanolaminyl-dimannosyl),(phosphoethanolaminyl)-mannosyl-glucosaminyl-acylphosphatidylinositol (H7) -> 0.1 Dolichol phosphate, human uterine homolog + H+ + ({[(mannosyl),(phosphoethanolaminyl)]-dimannosyl},{phosphoethanolaminyl})-mannosyl-glucosaminyl-acylphosphatidylinositol (M4B) in the endoplasmic reticulum. H7 mannosyltransferase, endoplasmic reticulum, encoded by PIGZ.
- ({[(mannosyl),(phosphoethanolaminyl)]-dimannosyl},{phosphoethanolaminyl})-mannosyl-glucosaminyl-acylphosphatidylinositol (M4B) + Glycophosphatidylinositol (GPI)-anchored protein precursor -> Glycophosphatidylinositol (GPI) signal sequence (C-terminal peptide) + ({[(mannosyl),(phosphoethanolaminyl)]-dimannosyl},{phosphoethanolaminyl})-mannosyl-glucosaminyl-acylphosphatidylinositol-Protein (M4B) in the endoplasmic reticulum. M4B transamidase, endoplasmic reticulum, encoded by PIGK and PIGU and GPAA1 and PIGS and PIGT.
- (phosphoethanolaminyl-dimannosyl),(phosphoethanolaminyl)-mannosyl-glucosaminyl-acylphosphatidylinositol (H7) + Glycophosphatidylinositol (GPI)-anchored protein precursor -> (phosphoethanolaminyl-dimannosyl),(phosphoethanolaminyl)-mannosyl-glucosaminyl-acylphosphatidylinositol + Glycophosphatidylinositol (GPI) signal sequence (C-terminal peptide) in the endoplasmic reticulum. H7' transamidase, endoplasmic reticulum, encoded by PIGK and GPAA1 and PIGU and PIGS and PIGT.
- (phosphoethanolaminyl-dimannosyl),(phosphoethanolaminyl)-mannosyl-glucosaminyl-acylphosphatidylinositol + H2O -> Deacylated-(phosphoethanolaminyl-dimannosyl),(phosphoethanolaminyl)-mannosyl-glucosaminyl-acylphosphatidylinositol + H+ + Hexadecanoate (n-C16:0) in the endoplasmic reticulum. Glycophosphatidylinositol (GPI) deacylase, endoplasmic reticulum, encoded by PGAP1.
- 0.1 Dolichyl phosphate D-mannose, human uterine homolog + (dimannosyl),(phosphoethanolaminyl)-mannosyl-glucosylaminyl-acylphosphatidylinositol (H6) -> 0.1 Dolichol phosphate, human uterine homolog + H+ + (trimannosyl),(phosphoethanolaminyl)-mannosyl-glucosaminyl-acylphosphatidylinositol (M4C) in the endoplasmic reticulum. H6 mannosyltransferase, endoplasmic reticulum, encoded by PIGZ.
- (trimannosyl),(phosphoethanolaminyl)-mannosyl-glucosaminyl-acylphosphatidylinositol (M4C) + Phosphatidylethanolamine (homo sapiens) -> Diacylglycerol (homo sapiens) + ({[(mannosyl),(phosphoethanolaminyl)]-dimannosyl},{phosphoethanolaminyl})-mannosyl-glucosaminyl-acylphosphatidylinositol (M4B) in the endoplasmic reticulum. M4C phosphoethanolaminyl transferase, endoplasmic reticulum, encoded by (PIGO and PIGF) or (PIGF and PIGO) or (PIGO and PIGF) or (PIGO and PIGF).
- 0.1 Dolichyl phosphate D-mannose, human uterine homolog + Mannosyl-glucosaminyl-acylphosphatidylinositiol (H2) -> 0.1 Dolichol phosphate, human uterine homolog + H+ + Dimannosyl-glucosaminyl-acylphosphatidylinositol (H3) in the endoplasmic reticulum. H2 mannosyltransferase, endoplasmic reticulum, encoded by PIGV.
- 0.1 Dolichyl phosphate D-mannose, human uterine homolog + Dimannosyl-glucosaminyl-acylphosphatidylinositol (H3) -> 0.1 Dolichol phosphate, human uterine homolog + H+ + Trimannosyl-glucosaminyl-acylphosphatidylinositol (H4) in the endoplasmic reticulum. H3 mannosyltransferase, endoplasmic reticulum, encoded by PIGB.
- Trimannosyl-glucosaminyl-acylphosphatidylinositol (H4) + Phosphatidylethanolamine (homo sapiens) -> Diacylglycerol (homo sapiens) + Phosphoethanolaminyl-trimannosyl-glucosaminyl-acylphosphatidylinositol (H6') in the endoplasmic reticulum. H4 phosphoethanolaminyl transferase, endoplasmic reticulum, encoded by (PIGO and PIGF) or (PIGO and PIGF) or (PIGF and PIGO) or (PIGO and PIGF).
- Phosphoethanolaminyl-trimannosyl-glucosaminyl-acylphosphatidylinositol (H6') + Phosphatidylethanolamine (homo sapiens) -> Diacylglycerol (homo sapiens) + (phosphoethanolaminyl-mannosyl),(phosphoethanolaminyl)-dimannosyl-glucosaminyl-acylphosphatidylinositol (H7') in the endoplasmic reticulum. H6' phosphoethanolaminyl transferase, endoplasmic reticulum, encoded by (PIGF and PIGG) or (PIGF and PIGG).
- (phosphoethanolaminyl-mannosyl),(phosphoethanolaminyl)-dimannosyl-glucosaminyl-acylphosphatidylinositol (H7') + Phosphatidylethanolamine (homo sapiens) -> Diacylglycerol (homo sapiens) + Glycophosphatidylinositol (GPI) anchor precursor (3-(phosphoethanolaminyl-mannosyl)-glucosaminyl-acylphosphatidylinositol) (H8) in the endoplasmic reticulum. H7' phosphoethanolaminyl transferase, endoplasmic reticulum, encoded by PIGN or PIGN.
- Phosphoethanolaminyl-trimannosyl-glucosaminyl-acylphosphatidylinositol (H6') + Phosphatidylethanolamine (homo sapiens) -> Diacylglycerol (homo sapiens) + (phosphoethanolaminyl-dimannosyl),(phosphoethanolaminyl)-mannosyl-glucosaminyl-acylphosphatidylinositol (H7) in the endoplasmic reticulum. H6' phosphoethanolaminyl transferase, endoplasmic reticulum, encoded by PIGN or PIGN.
- Trimannosyl-glucosaminyl-acylphosphatidylinositol (H4) + Phosphatidylethanolamine (homo sapiens) -> Diacylglycerol (homo sapiens) + (dimannosyl),(phosphoethanolaminyl)-mannosyl-glucosylaminyl-acylphosphatidylinositol (H6) in the endoplasmic reticulum. H4 phosphoethanolaminyl transferase, endoplasmic reticulum, encoded by PIGN or PIGN.
- Dimannosyl-glucosaminyl-acylphosphatidylinositol (H3) + Phosphatidylethanolamine (homo sapiens) -> Diacylglycerol (homo sapiens) + (mannosyl),(phosphoethanolaminyl)-mannosyl-glucosylaminyl-acylphosphatidylinositol (B) in the endoplasmic reticulum. H3 phosphoethanolaminyl transferase, endoplasmic reticulum, encoded by PIGN or PIGN.